AGORA2 Enterococcus faecalis TX2141: Galactose metabolism
Organism: Enterococcus faecalis TX2141
13 reactions and 24 genes.

reaction | equation | compartment | EC | gene rule | PMID
6-phospho-beta-galactosidase | H2O + Lactose 6-phosphate <-> 6-Phospho-D-galactose + D-glucose | cytosol | 3.2.1.85 | - | -
6-phospho-beta-galactosidase | H2O + Lactose 6-phosphate <-> 6-Phospho-D-galactose + beta D-glucose | cytosol | 3.2.1.85 | HMPREF9495_RS04775 or WP_002290548.1 | -
galactose-6-phosphate isomerase | 6-Phospho-D-galactose <-> D-Tagatose 6-phosphate | cytosol | 5.3.1.26 | HMPREF9495_RS04745 or HMPREF9495_RS04750 | -
3-Ketolactose galactohydrolase | 3-Ketolactose + H2O <-> 3-Keto-beta-D-galactose + beta D-glucose | cytosol | - | WP_002297670.1 or HMPREF9495_RS09770 or WP_002360118.1 | -
2-dehydro-3-deoxy-6-phosphogalactonate aldolase | 2-Dehydro-3-deoxy-D-galactonate 6-phosphate <-> Glyceraldehyde 3-phosphate + Pyruvate | cytosol | 4.1.2.21 | WP_002354733.1 or HMPREF9495_RS13670 | -
Tagatose-bisphosphate aldolase | D-Tagatose 1,6-biphosphate <-> Dihydroxyacetone phosphate + Glyceraldehyde 3-phosphate | cytosol | 4.1.2.40 | HMPREF9495_RS07780 or HMPREF9495_RS04760 or HMPREF9495_RS09780 | -
galactonate dehydratase | D-Galactonate -> 2-Dehydro-3-deoxy-D-galactonate + H2O | cytosol | 4.2.1.6 | WP_002411146.1 or WP_002411146.1 | -
b-galactosidase | H2O + Lactose -> D-Galactose + D-glucose | cytosol | 3.2.1.23 | (HMPREF9495_RS09770 or WP_002297670.1 or WP_002360118.1) or (WP_002360118.1 or WP_002297670.1 or HMPREF9495_RS09770) | -
Galactokinase | ATP + D-Galactose -> ADP + D-galactopyranose 1-phosphate + H+ | cytosol | 2.7.1.6 | HMPREF9495_RS06885 or WP_002384756.1 | -
Galactose-1-Phosphate Uridylyltransferase | D-galactopyranose 1-phosphate + H+ + UTP <-> Diphosphate + UDP-D-galactose(2-) | cytosol | 2.7.7.10, 2.7.7.64 | HMPREF9495_RS10920 or WP_002388832.1 or WP_002411312.1 or HMPREF9495_RS14705 | -
UDPglucose 4-Epimerase | UDPglucose <-> UDP-D-galactose(2-) | cytosol | 5.1.3.2 | HMPREF9495_RS11540 or HMPREF9495_RS17775 or HMPREF9495_RS17500 | -
UDPglucose-Hexose-1-Phosphate Uridylyltransferase | D-galactopyranose 1-phosphate + UDPglucose <-> D-Glucose 1-phosphate + UDP-D-galactose(2-) | cytosol | 2.7.7.12 | - | -
UTP-Glucose-1-Phosphate Uridylyltransferase | D-Glucose 1-phosphate + H+ + UTP <-> Diphosphate + UDPglucose | cytosol | 2.7.7.9 | WP_002357314.1 or HMPREF9495_RS09500 | -